P3_D2 (Mvgnu/glyclact): Propanoate metabolism
Organism: an organism or community that the file does not name
5 reactions and 8 genes.
The model file names no subsystems; reactions are grouped by the subsystem or pathway that their identifiers have in BiGG, VMH, KEGG or MetaCyc, so a group may be only a fragment of its pathway.

1. Acetyl-CoA synthase (propionate) (ACS2), EC 6.2.1.17
   ATP + CoA + Propionate (n-C3:0) => AMP + Propanoyl-CoA + Diphosphate  (cytosol)
   Genes: HCFLCFEL_00604 or HCFLCFEL_01638 or HCFLCFEL_01981
   MetaNetX MNXR95222

2. Propionyl-CoA carboxylase (PPCOAC), EC 6.4.1.3
   ATP + Bicarbonate + Propanoyl-CoA => ADP + H+ + (S)-Methylmalonyl-CoA + Phosphate  (cytosol)
   Genes: HCFLCFEL_03382 or (HCFLCFEL_03382 and HCFLCFEL_03390)
   Rhea 23720, 23721; KEGG R01859; MetaNetX MNXR103100

3. PPNDH2
   FAD + Propanoyl-CoA <=> FADH2 + Propenoyl-CoA  (cytosol)
   Genes: HCFLCFEL_02579

4. 3-Hydroxypropionyl-CoA hydro-lyase (HPHL), EC 4.2.1.116, 4.2.1.17
   3-Hydroxypropionyl-CoA <=> H2O + Propenoyl-CoA  (cytosol)
   Genes: HCFLCFEL_01577 or HCFLCFEL_03536
   Rhea 26518, 26519; KEGG R03045; MetaNetX MNXR100691

5. (S)-Methylmalonate semialdehyde:NAD+ oxidoreductase (CoA-propanoylating) (MMTSAO), EC 1.2.1.27
   CoA + (S)-Methylmalonate semialdehyde + NAD+ => CO2 + NADH + Propanoyl-CoA  (cytosol)
   Genes: HCFLCFEL_02579
   Rhea 31047, 31048; KEGG R00935; MetaNetX MNXR101666

Genes: HCFLCFEL_00604, HCFLCFEL_01638, HCFLCFEL_01981, HCFLCFEL_01577, HCFLCFEL_03536, HCFLCFEL_02579, HCFLCFEL_03382, HCFLCFEL_03390